A KEGG organism pathway
Organism: Yersinia ruckeri Big Creek 74 (serotype O2) (Prokaryotes > Bacteria > Enterobacteria > Yersinia)
Derived from the reference map by orthology, which does not show that the pathway is active here.

Genes:
lacZ (UGYR_03925): beta-D-galactosidase [K01190; EC 3.2.1.23]
UGYR_15330: beta-N-acetylhexosaminidase [K12373; EC 3.2.1.52]
UGYR_15055: glycoside hydrolase [K01192; EC 3.2.1.25]

The pathway described above: Other glycan degradation - Yersinia ruckeri Big Creek 74 (serotype O2)
KEGG pathway yrb00511
Class: Metabolism > Glycan biosynthesis and metabolism
